Transport, periplasmatic in Escherichia coli EC1735 (part 3 of 6)
Subsystem of AGORA2 Escherichia coli EC1735, a genome-scale metabolic model of Escherichia coli EC1735, version 2.01. It holds 1137 reactions.

- cerivastatin-M1-glucuronide [periplasm] + H+ [periplasm] → cerivastatin-M1-glucuronide [cytosol] + H+ [cytosol]. Glucuronate transport in via proton symport cerivastatin-M1-glucuronide, periplasmatic, no gene assigned.
- cerivastatin-M23-glucuronide [extracellular space] ⇌ cerivastatin-M23-glucuronide [periplasm]. cerivastatin-M23-glucuronide diffusion extracellular to periplasm, no gene assigned.
- cerivastatin-M23-glucuronide [periplasm] + H+ [periplasm] → cerivastatin-M23-glucuronide [cytosol] + H+ [cytosol]. Glucuronate transport in via proton symport cerivastatin-M23-glucuronide, periplasmatic, no gene assigned.
- Cyanate [extracellular space] ⇌ Cyanate [periplasm]. Cyanate diffusion extracellular to periplasm, no gene assigned.
- Cyanate [periplasm] + H+ [periplasm] → Cyanate [cytosol] + H+ [cytosol]. Cyanate transport via proton symport, periplasmatic, no gene assigned.
- Cytidine [extracellular space] ⇌ Cytidine [periplasm]. Cytidine diffusion extracellular to periplasm, no gene assigned.
- Cytidine [periplasm] + H+ [periplasm] → Cytidine [cytosol] + H+ [cytosol]. cytidine transport in via proton symport, periplasmatic, no gene assigned.
- Cytidine [periplasm] + Sodium [periplasm] → Cytidine [cytosol] + Sodium [cytosol]. Cytidine Transport in via Sodium Symport, periplasmatic, no gene assigned.
- Clonazepam [extracellular space] ⇌ Clonazepam [periplasm]. Clonazepam diffusion extracellular to periplasm, no gene assigned.
- Deaminated Amiodarone Glucuronide (M14) [extracellular space] ⇌ Deaminated Amiodarone Glucuronide (M14) [periplasm]. Deaminated Amiodarone Glucuronide (M14) diffusion extracellular to periplasm, no gene assigned.
- Deaminated Amiodarone Glucuronide (M14) [periplasm] + H+ [periplasm] → Deaminated Amiodarone Glucuronide (M14) [cytosol] + H+ [cytosol]. Glucuronate transport in via proton symport Deaminated Amiodarone Glucuronide (M14), periplasmatic, no gene assigned.
- Deaminated Amiodarone (M5) [cytosol] → Deaminated Amiodarone (M5) [periplasm]. beta-glucuronidase reaction product export Deaminated Amiodarone (M5), periplasmatic, no gene assigned.
- Deaminated Amiodarone (M5) [extracellular space] ⇌ Deaminated Amiodarone (M5) [periplasm]. Deaminated Amiodarone (M5) diffusion extracellular to periplasm, no gene assigned.
- 2-deoxyadenosine [extracellular space] ⇌ 2-deoxyadenosine [periplasm]. 2-deoxyadenosine diffusion extracellular to periplasm, no gene assigned.
- 2-deoxyadenosine [periplasm] + H+ [periplasm] ⇌ 2-deoxyadenosine [cytosol] + H+ [cytosol]. deoxyadenosine transport in via proton symport reversible, periplasmatic, no gene assigned.
- Diclofenac Acyl Glucuronide [extracellular space] ⇌ Diclofenac Acyl Glucuronide [periplasm]. Diclofenac Acyl Glucuronide diffusion extracellular to periplasm, no gene assigned.
- Diclofenac Acyl Glucuronide [periplasm] + H+ [periplasm] → Diclofenac Acyl Glucuronide [cytosol] + H+ [cytosol]. Glucuronate transport in via proton symport Diclofenac Acyl Glucuronide, periplasmatic, no gene assigned.
- Diclofenac [cytosol] → Diclofenac [periplasm]. beta-glucuronidase reaction product export Diclofenac, periplasmatic, no gene assigned.
- Diclofenac [extracellular space] ⇌ Diclofenac [periplasm]. Diclofenac diffusion extracellular to periplasm, no gene assigned.
- deoxycholic acid [extracellular space] ⇌ deoxycholic acid [periplasm]. deoxycholic acid diffusion extracellular to periplasm, no gene assigned.
- Deoxycytidine [extracellular space] ⇌ Deoxycytidine [periplasm]. Deoxycytidine diffusion extracellular to periplasm, no gene assigned.
- Deoxycytidine [periplasm] + H+ [periplasm] ⇌ Deoxycytidine [cytosol] + H+ [cytosol]. deoxycytidine transport in via proton symport reversible, periplasmatic, no gene assigned.
- Di-N-Desethylamiodarone Glucuronide Conjugate (DDEA_Glc) [extracellular space] ⇌ Di-N-Desethylamiodarone Glucuronide Conjugate (DDEA_Glc) [periplasm]. Di-N-Desethylamiodarone Glucuronide Conjugate (DDEA_Glc)  diffusion extracellular to periplasm, no gene assigned.
- Di-N-Desethylamiodarone Glucuronide Conjugate (DDEA_Glc) [periplasm] + H+ [periplasm] → Di-N-Desethylamiodarone Glucuronide Conjugate (DDEA_Glc) [cytosol] + H+ [cytosol]. Glucuronate transport in via proton symport Di-N-Desethylamiodarone Glucuronide Conjugate (DDEA_Glc), periplasmatic, no gene assigned.
- Di-N-Desethylamiodarone (DDEA) [cytosol] → Di-N-Desethylamiodarone (DDEA) [periplasm]. beta-glucuronidase reaction product export Di-N-Desethylamiodarone (DDEA), periplasmatic, no gene assigned.
- Di-N-Desethylamiodarone (DDEA) [extracellular space] ⇌ Di-N-Desethylamiodarone (DDEA) [periplasm]. Di-N-Desethylamiodarone (DDEA)  diffusion extracellular to periplasm, no gene assigned.
- Desmethylastemozole Glucuronide [extracellular space] ⇌ Desmethylastemozole Glucuronide [periplasm]. Desmethylastemozole Glucuronide diffusion extracellular to periplasm, no gene assigned.
- Desmethylastemozole Glucuronide [periplasm] + H+ [periplasm] → Desmethylastemozole Glucuronide [cytosol] + H+ [cytosol]. Glucuronate transport in via proton symport Desmethylastemozole Glucuronide, periplasmatic, no gene assigned.
- Desmethylastemizole [cytosol] → Desmethylastemizole [periplasm]. beta-glucuronidase reaction product export Desmethylastemizole, periplasmatic, no gene assigned.
- Desmethylastemizole [extracellular space] ⇌ Desmethylastemizole [periplasm]. Desmethylastemizole diffusion extracellular to periplasm, no gene assigned.
- Gemcitabine [extracellular space] ⇌ Gemcitabine [periplasm]. Gemcitabine diffusion extracellular to periplasm, no gene assigned.
- Gemcitabine + H2O + H+ → 2,2-Difluorodeoxyuridine + Ammonium in the periplasm. Cytidine Deaminase (Gemcitabine), periplasmatic, no gene assigned.
- 2,2-Difluorodeoxyuridine [extracellular space] ⇌ 2,2-Difluorodeoxyuridine [periplasm]. 2,2-Difluorodeoxyuridine diffusion extracellular to periplasm, no gene assigned.
- glycochenodeoxycholate [extracellular space] ⇌ glycochenodeoxycholate [periplasm]. glycochenodeoxycholate diffusion extracellular to periplasm, no gene assigned.
- Deoxyguanosine [extracellular space] ⇌ Deoxyguanosine [periplasm]. Deoxyguanosine diffusion extracellular to periplasm, no gene assigned.
- Deoxyguanosine [periplasm] + H+ [periplasm] → Deoxyguanosine [cytosol] + H+ [cytosol]. deoxyguanosine transport in via proton symport, periplasmatic, no gene assigned.
- 2,3-dihydroxicinnamic acid [extracellular space] ⇌ 2,3-dihydroxicinnamic acid [periplasm]. 2,3-dihydroxicinnamic acid diffusion extracellular to periplasm, no gene assigned.
- 2,3-dihydroxicinnamic acid [periplasm] + H+ [periplasm] ⇌ 2,3-dihydroxicinnamic acid [cytosol] + H+ [cytosol]. 2,3-dihydroxicinnamic acid transport in via proton symport reversible, periplasmatic, no gene assigned.
- 3-(2,3-Dihydroxyphenyl)propanoate [extracellular space] ⇌ 3-(2,3-Dihydroxyphenyl)propanoate [periplasm]. 3-(2,3-Dihydroxyphenyl)propanoate diffusion extracellular to periplasm, no gene assigned.
- 3-(2,3-Dihydroxyphenyl)propanoate [periplasm] + H+ [periplasm] ⇌ 3-(2,3-Dihydroxyphenyl)propanoate [cytosol] + H+ [cytosol]. 3-(2,3-Dihydroxyphenyl)propanoate transport in via proton symport reversible, periplasmatic, no gene assigned.
- Digoxin 16-Glucuronide [extracellular space] ⇌ Digoxin 16-Glucuronide [periplasm]. Digoxin 16-Glucuronide diffusion extracellular to periplasm, no gene assigned.
- Digoxin 16-Glucuronide [periplasm] + H+ [periplasm] → Digoxin 16-Glucuronide [cytosol] + H+ [cytosol]. Glucuronate transport in via proton symport Digoxin 16-Glucuronide, periplasmatic, no gene assigned.
- Digoxin [cytosol] → Digoxin [periplasm]. beta-glucuronidase reaction product export Digoxin, periplasmatic, no gene assigned.
- Digoxin [extracellular space] ⇌ Digoxin [periplasm]. Digoxin diffusion extracellular to periplasm, no gene assigned.
- Deoxyinosine [extracellular space] ⇌ Deoxyinosine [periplasm]. Deoxyinosine diffusion extracellular to periplasm, no gene assigned.
- Deoxyinosine [periplasm] + H+ [periplasm] → Deoxyinosine [cytosol] + H+ [cytosol]. deoxyinosine transport in via proton symport, periplasmatic, no gene assigned.
- Deleobuvir Glucuronide [extracellular space] ⇌ Deleobuvir Glucuronide [periplasm]. Deleobuvir Glucuronide diffusion extracellular to periplasm, no gene assigned.
- Deleobuvir Glucuronide [periplasm] + H+ [periplasm] → Deleobuvir Glucuronide [cytosol] + H+ [cytosol]. Glucuronate transport in via proton symport Deleobuvir Glucuronide, periplasmatic, no gene assigned.
- Deleobuvir [cytosol] → Deleobuvir [periplasm]. beta-glucuronidase reaction product export Deleobuvir, periplasmatic, no gene assigned.
- Deleobuvir [extracellular space] ⇌ Deleobuvir [periplasm]. Deleobuvir diffusion extracellular to periplasm, no gene assigned.
- Dimethylamine [extracellular space] ⇌ Dimethylamine [periplasm]. Dimethylamine diffusion extracellular to periplasm, no gene assigned.
- Dimethylamine [periplasm] + H+ [periplasm] ⇌ Dimethylamine [cytosol] + H+ [cytosol]. Dimethylamine transport via proton symport, reversible, periplasmatic, no gene assigned.
- Dimethyl sulfoxide [extracellular space] ⇌ Dimethyl sulfoxide [periplasm]. Dimethyl sulfoxide diffusion extracellular to periplasm, no gene assigned.
- Dimethyl sulfide [extracellular space] ⇌ Dimethyl sulfide [periplasm]. Dimethyl sulfide diffusion extracellular to periplasm, no gene assigned.
- 5-O-Desmethyl Donepezil [cytosol] → 5-O-Desmethyl Donepezil [periplasm]. beta-glucuronidase reaction product export 5-O-Desmethyl Donepezil, periplasmatic, no gene assigned.
- 5-O-Desmethyl Donepezil [extracellular space] ⇌ 5-O-Desmethyl Donepezil [periplasm]. 5-O-Desmethyl Donepezil diffusion extracellular to periplasm, no gene assigned.
- 6-O-Desmethyldonepezil [cytosol] → 6-O-Desmethyldonepezil [periplasm]. beta-glucuronidase reaction product export 6-O-Desmethyldonepezil, periplasmatic, no gene assigned.
- 6-O-Desmethyldonepezil [extracellular space] ⇌ 6-O-Desmethyldonepezil [periplasm]. 6-O-Desmethyldonepezil diffusion extracellular to periplasm, no gene assigned.
- Donepezil Metabolite M11 [extracellular space] ⇌ Donepezil Metabolite M11 [periplasm]. Donepezil Metabolite M11 diffusion extracellular to periplasm, no gene assigned.
- Donepezil Metabolite M11 [periplasm] + H+ [periplasm] → Donepezil Metabolite M11 [cytosol] + H+ [cytosol]. Glucuronate transport in via proton symport Donepezil Metabolite M11, periplasmatic, no gene assigned.
- Donepezil Metabolite M12 [extracellular space] ⇌ Donepezil Metabolite M12 [periplasm]. Donepezil Metabolite M12 diffusion extracellular to periplasm, no gene assigned.
- Donepezil Metabolite M12 [periplasm] + H+ [periplasm] → Donepezil Metabolite M12 [cytosol] + H+ [cytosol]. Glucuronate transport in via proton symport Donepezil Metabolite M12, periplasmatic, no gene assigned.
- Donepezil Metabolite M13 [extracellular space] ⇌ Donepezil Metabolite M13 [periplasm]. Donepezil Metabolite M13 diffusion extracellular to periplasm, no gene assigned.
- Donepezil Metabolite M13 [periplasm] + H+ [periplasm] → Donepezil Metabolite M13 [cytosol] + H+ [cytosol]. Glucuronate transport in via proton symport Donepezil Metabolite M13, periplasmatic, no gene assigned.
- Donepezil Metabolite M14 [extracellular space] ⇌ Donepezil Metabolite M14 [periplasm]. Donepezil Metabolite M14 diffusion extracellular to periplasm, no gene assigned.
- Donepezil Metabolite M14 [periplasm] + H+ [periplasm] → Donepezil Metabolite M14 [cytosol] + H+ [cytosol]. Glucuronate transport in via proton symport Donepezil Metabolite M14, periplasmatic, no gene assigned.
- Donepezil Metabolite M9 [cytosol] → Donepezil Metabolite M9 [periplasm]. beta-glucuronidase reaction product export Donepezil Metabolite M9, periplasmatic, no gene assigned.
- Donepezil Metabolite M9 [extracellular space] ⇌ Donepezil Metabolite M9 [periplasm]. Donepezil Metabolite M9 diffusion extracellular to periplasm, no gene assigned.
- Etravarine Dihydroxylated Glucuronide [extracellular space] ⇌ Etravarine Dihydroxylated Glucuronide [periplasm]. Etravarine Dihydroxylated Glucuronide diffusion extracellular to periplasm, no gene assigned.
- Etravarine Dihydroxylated Glucuronide [periplasm] + H+ [periplasm] → Etravarine Dihydroxylated Glucuronide [cytosol] + H+ [cytosol]. Glucuronate transport in via proton symport Etravarine Dihydroxylated Glucuronide, periplasmatic, no gene assigned.
- Etravarine Dihydroxylated (M4, M5, M6) [cytosol] → Etravarine Dihydroxylated (M4, M5, M6) [periplasm]. beta-glucuronidase reaction product export Etravarine Dihydroxylated (M4  M5  M6), periplasmatic, no gene assigned.
- Etravarine Dihydroxylated (M4, M5, M6) [extracellular space] ⇌ Etravarine Dihydroxylated (M4, M5, M6) [periplasm]. Etravarine Dihydroxylated (M4, M5, M6) diffusion extracellular to periplasm, no gene assigned.
- Dihydroxyvoriconazole Glucuronide [extracellular space] ⇌ Dihydroxyvoriconazole Glucuronide [periplasm]. Dihydroxyvoriconazole Glucuronide diffusion extracellular to periplasm, no gene assigned.
- Dihydroxyvoriconazole Glucuronide [periplasm] + H+ [periplasm] → Dihydroxyvoriconazole Glucuronide [cytosol] + H+ [cytosol]. Glucuronate transport in via proton symport Dihydroxyvoriconazole Glucuronide, periplasmatic, no gene assigned.
- Dihydroxyvoriconazole [cytosol] → Dihydroxyvoriconazole [periplasm]. beta-glucuronidase reaction product export Dihydroxyvoriconazole, periplasmatic, no gene assigned.
- Dihydroxyvoriconazole [extracellular space] ⇌ Dihydroxyvoriconazole [periplasm]. Dihydroxyvoriconazole diffusion extracellular to periplasm, no gene assigned.
- 2-deoxy-D-ribose [extracellular space] ⇌ 2-deoxy-D-ribose [periplasm]. 2-deoxy-D-ribose diffusion extracellular to periplasm, no gene assigned.
- ATP [cytosol] + 2-deoxy-D-ribose [periplasm] + H2O [cytosol] → ADP [cytosol] + 2-deoxy-D-ribose [cytosol] + H+ [cytosol] + phosphate [cytosol]. Deoxyribose transport via ABC system, periplasmatic, no gene assigned.
- Deoxyuridine [extracellular space] ⇌ Deoxyuridine [periplasm]. Deoxyuridine diffusion extracellular to periplasm, no gene assigned.
- Deoxyuridine [periplasm] + H+ [periplasm] → Deoxyuridine [cytosol] + H+ [cytosol]. deoxyuridine transport in via proton symport, periplasmatic, no gene assigned.
- Dextrorphan O-Glucuronide [extracellular space] ⇌ Dextrorphan O-Glucuronide [periplasm]. Dextrorphan O-Glucuronide diffusion extracellular to periplasm, no gene assigned.
- Dextrorphan O-Glucuronide [periplasm] + H+ [periplasm] → Dextrorphan O-Glucuronide [cytosol] + H+ [cytosol]. Glucuronate transport in via proton symport Dextrorphan O-Glucuronide, periplasmatic, no gene assigned.
- Dextrorphan [cytosol] → Dextrorphan [periplasm]. beta-glucuronidase reaction product export Dextrorphan, periplasmatic, no gene assigned.
- Dextrorphan [extracellular space] ⇌ Dextrorphan [periplasm]. Dextrorphan diffusion extracellular to periplasm, no gene assigned.
- Efavirenz Glucuronide [extracellular space] ⇌ Efavirenz Glucuronide [periplasm]. Efavirenz Glucuronide diffusion extracellular to periplasm, no gene assigned.
- Efavirenz Glucuronide [periplasm] + H+ [periplasm] → Efavirenz Glucuronide [cytosol] + H+ [cytosol]. Glucuronate transport in via proton symport Efavirenz Glucuronide, periplasmatic, no gene assigned.
- Efavirenz [cytosol] → Efavirenz [periplasm]. beta-glucuronidase reaction product export Efavirenz, periplasmatic, no gene assigned.
- Efavirenz [extracellular space] ⇌ Efavirenz [periplasm]. Efavirenz diffusion extracellular to periplasm, no gene assigned.
- Eltrombopag Glucuronide (M2) [extracellular space] ⇌ Eltrombopag Glucuronide (M2) [periplasm]. Eltrombopag Glucuronide (M2) diffusion extracellular to periplasm, no gene assigned.
- Eltrombopag Glucuronide (M2) [periplasm] + H+ [periplasm] → Eltrombopag Glucuronide (M2) [cytosol] + H+ [cytosol]. Glucuronate transport in via proton symport Eltrombopag Glucuronide (M2), periplasmatic, no gene assigned.
- Eltrombopag M3 (Glucuronide Conjugate) [extracellular space] ⇌ Eltrombopag M3 (Glucuronide Conjugate) [periplasm]. Eltrombopag M3 (Glucuronide Conjugate) diffusion extracellular to periplasm, no gene assigned.
- Eltrombopag M3 (Glucuronide Conjugate) [periplasm] + H+ [periplasm] → Eltrombopag M3 (Glucuronide Conjugate) [cytosol] + H+ [cytosol]. Glucuronate transport in via proton symport Eltrombopag M3 (Glucuronide Conjugate), periplasmatic, no gene assigned.
- Eltrombopag M4 (Glucuronide Conjugate) [extracellular space] ⇌ Eltrombopag M4 (Glucuronide Conjugate) [periplasm]. Eltrombopag M4 (Glucuronide Conjugate) diffusion extracellular to periplasm, no gene assigned.
- Eltrombopag M4 (Glucuronide Conjugate) [periplasm] + H+ [periplasm] → Eltrombopag M4 (Glucuronide Conjugate) [cytosol] + H+ [cytosol]. Glucuronate transport in via proton symport Eltrombopag M4 (Glucuronide Conjugate), periplasmatic, no gene assigned.
- Eltrombopag [cytosol] → Eltrombopag [periplasm]. beta-glucuronidase reaction product export Eltrombopag, periplasmatic, no gene assigned.
- Eltrombopag [extracellular space] ⇌ Eltrombopag [periplasm]. Eltrombopag diffusion extracellular to periplasm, no gene assigned.
- 17beta-estradiol 3-glucosiduronic acid [extracellular space] ⇌ 17beta-estradiol 3-glucosiduronic acid [periplasm]. 17beta-estradiol 3-glucosiduronic acid diffusion extracellular to periplasm, no gene assigned.
- 17beta-estradiol 3-glucosiduronic acid [periplasm] + H+ [periplasm] → 17beta-estradiol 3-glucosiduronic acid [cytosol] + H+ [cytosol]. Glucuronate transport in via proton symport estradiol-17-glucuronide, periplasmatic, no gene assigned.
- Estradiol c [cytosol] → Estradiol c [periplasm]. beta-glucuronidase reaction product export estradiol, periplasmatic, no gene assigned.
- Estradiol c [extracellular space] ⇌ Estradiol c [periplasm]. estradiol diffusion extracellular to periplasm, no gene assigned.
- 16-Glucuronide-estriol [extracellular space] ⇌ 16-Glucuronide-estriol [periplasm]. 16-Glucuronide-estriol diffusion extracellular to periplasm, no gene assigned.
- 16-Glucuronide-estriol [periplasm] + H+ [periplasm] → 16-Glucuronide-estriol [cytosol] + H+ [cytosol]. Glucuronate transport in via proton symport estriol-16-glucuronide, periplasmatic, no gene assigned.
- Estriol c [cytosol] → Estriol c [periplasm]. beta-glucuronidase reaction product export estriol, periplasmatic, no gene assigned.
- Estriol c [extracellular space] ⇌ Estriol c [periplasm]. estriol diffusion extracellular to periplasm, no gene assigned.
- estrone 3-glucosiduronic acid [extracellular space] ⇌ estrone 3-glucosiduronic acid [periplasm]. estrone 3-glucosiduronic acid diffusion extracellular to periplasm, no gene assigned.
- estrone 3-glucosiduronic acid [periplasm] + H+ [periplasm] → estrone 3-glucosiduronic acid [cytosol] + H+ [cytosol]. Glucuronate transport in via proton symport Estrone-3-glucuronide, periplasmatic, no gene assigned.
- Estrone cytosol [extracellular space] ⇌ Estrone cytosol [periplasm]. estrone diffusion extracellular to periplasm, no gene assigned.
- Estrone cytosol [cytosol] → Estrone cytosol [periplasm]. beta-glucuronidase reaction product export estrone, periplasmatic, no gene assigned.
- Ethanolamine [extracellular space] ⇌ Ethanolamine [periplasm]. etha[c] diffusion extracellular to periplasm, no gene assigned.
- Ethanolamine [periplasm] + H+ [periplasm] → Ethanolamine [cytosol] + H+ [cytosol]. Ethanolamine transport in via proton symport, periplasmatic, no gene assigned.
- ethanesulfonate [extracellular space] ⇌ ethanesulfonate [periplasm]. ethanesulfonate diffusion extracellular to periplasm, no gene assigned.
- ATP [cytosol] + ethanesulfonate [periplasm] + H2O [cytosol] → ADP [cytosol] + ethanesulfonate [cytosol] + H+ [cytosol] + phosphate [cytosol]. ethanesulfonate transport via ABC system, periplasmatic, no gene assigned.
- Ethanol [extracellular space] ⇌ Ethanol [periplasm]. ethanol diffusion extracellular to periplasm, no gene assigned.
- Ethanol [periplasm] + H+ [periplasm] ⇌ Ethanol [cytosol] + H+ [cytosol]. ethanol reversible transport via proton symport, periplasmatic, no gene assigned.
- Ezetimibe Glucuronide [extracellular space] ⇌ Ezetimibe Glucuronide [periplasm]. Ezetimibe Glucuronide diffusion extracellular to periplasm, no gene assigned.
- Ezetimibe Glucuronide [periplasm] + H+ [periplasm] → Ezetimibe Glucuronide [cytosol] + H+ [cytosol]. Glucuronate transport in via proton symport Ezetimibe Glucuronide, periplasmatic, no gene assigned.
- Ezetimibe [cytosol] → Ezetimibe [periplasm]. beta-glucuronidase reaction product export Ezetimibe, periplasmatic, no gene assigned.
- Ezetimibe [extracellular space] ⇌ Ezetimibe [periplasm]. Ezetimibe diffusion extracellular to periplasm, no gene assigned.
- formaldehyde [extracellular space] ⇌ formaldehyde [periplasm]. formaldehyde diffusion extracellular to periplasm, no gene assigned.
- formaldehyde [periplasm] ⇌ formaldehyde [cytosol]. Free Diffusion, periplasmatic, no gene assigned.
- 5-Fluorocytosine [extracellular space] ⇌ 5-Fluorocytosine [periplasm]. 5-Fluorocytosine diffusion extracellular to periplasm, no gene assigned.
- 5-Fluorocytosine [periplasm] ⇌ 5-Fluorocytosine [cytosol]. 5-fluorocytosine transport via Faciliated Diffusion, periplasmatic, no gene assigned.
- Fe2+ [extracellular space] ⇌ Fe2+ [periplasm]. Fe2+ diffusion extracellular to periplasm, no gene assigned.
- ATP [cytosol] + Fe2+ [periplasm] + H2O [cytosol] → ADP [cytosol] + Fe2+ [cytosol] + H+ [cytosol] + phosphate [cytosol]. iron (II) transport via ABC system, periplasmatic, no gene assigned.
- Fe3+ [extracellular space] ⇌ Fe3+ [periplasm]. Fe3+ diffusion extracellular to periplasm, no gene assigned.
- ATP [cytosol] + Fe3+ [periplasm] + H2O [cytosol] → ADP [cytosol] + Fe3+ [cytosol] + H+ [cytosol] + phosphate [cytosol]. iron (III) transport via ABC system, periplasmatic (EC 3.6.3.30), no gene assigned.
- Fe3+ [periplasm] → Fe3+ [cytosol]. iron III transport, periplasmatic, no gene assigned.
- Ferrichrome [extracellular space] ⇌ Ferrichrome [periplasm]. Ferrichrome diffusion extracellular to periplasm, no gene assigned.
- ATP [cytosol] + Ferrichrome [periplasm] + H2O [cytosol] → ADP [cytosol] + Ferrichrome [cytosol] + H+ [cytosol] + phosphate [cytosol]. Ferrichrome transport via ABC module, periplasmatic (EC 3.6.3.34), no gene assigned.
- Folate [cytosol] → Folate [periplasm]. Folate secretion, periplasmatic, no gene assigned.
- Folate [extracellular space] ⇌ Folate [periplasm]. Folate diffusion extracellular to periplasm, no gene assigned.
- Formate [extracellular space] ⇌ Formate [periplasm]. Formate diffusion extracellular to periplasm, no gene assigned.
- Formate [periplasm] + H+ [periplasm] ⇌ Formate [cytosol] + H+ [cytosol]. formate transport in via proton symport, periplasmatic, no gene assigned.
- D-Fructuronate [extracellular space] ⇌ D-Fructuronate [periplasm]. D-Fructuronate diffusion extracellular to periplasm, no gene assigned.
- D-Fructuronate [periplasm] + H+ [periplasm] ⇌ D-Fructuronate [cytosol] + H+ [cytosol]. D-fructuronate transport via proton symport, reversible, periplasmatic, no gene assigned.
- D-Fructose [extracellular space] ⇌ D-Fructose [periplasm]. D-Fructose diffusion extracellular to periplasm, no gene assigned.
- D-Fructose [periplasm] + Phosphoenolpyruvate [cytosol] → D-Fructose 1-phosphate [cytosol] + Pyruvate [cytosol]. D-fructose transport via PEP:Pyr PTS, periplasmatic, no gene assigned.
- L-Fucose 1-phosphate [extracellular space] ⇌ L-Fucose 1-phosphate [periplasm]. L-Fucose 1-phosphate diffusion extracellular to periplasm, no gene assigned.
- L-Fucose 1-phosphate [periplasm] + 2 phosphate [cytosol] ⇌ L-Fucose 1-phosphate [cytosol] + 2 phosphate [periplasm]. Fucose 1-phosphate transport via phosphate antiport, periplasmatic, no gene assigned.
- Fumarate [extracellular space] ⇌ Fumarate [periplasm]. Fumarate diffusion extracellular to periplasm, no gene assigned.
- Fumarate [periplasm] + 2 H+ [periplasm] → Fumarate [cytosol] + 2 H+ [cytosol]. Fumarate transport via proton symport (2 H), periplasmatic, no gene assigned.
- Fumarate [cytosol] ⇌ Fumarate [periplasm]. Fumarate transport via diffusion, periplasmatic, no gene assigned.
- Fumarate [periplasm] + H+ [periplasm] → Fumarate [cytosol] + H+ [cytosol]. fumarate irreversible transport via symport, periplasmatic, no gene assigned.
- fluvstatin-glucuronide [extracellular space] ⇌ fluvstatin-glucuronide [periplasm]. fluvstatin-glucuronide diffusion extracellular to periplasm, no gene assigned.
- fluvstatin-glucuronide [periplasm] + H+ [periplasm] → fluvstatin-glucuronide [cytosol] + H+ [cytosol]. Glucuronate transport in via proton symport fluvstatin-glucuronide, periplasmatic, no gene assigned.
- des-isopropyl-dihydro-fluvastatin-tetranor-glucuronide [extracellular space] ⇌ des-isopropyl-dihydro-fluvastatin-tetranor-glucuronide [periplasm]. des-isopropyl-dihydro-fluvastatin-tetranor-glucuronide diffusion extracellular to periplasm, no gene assigned.
- des-isopropyl-dihydro-fluvastatin-tetranor-glucuronide [periplasm] + H+ [periplasm] → des-isopropyl-dihydro-fluvastatin-tetranor-glucuronide [cytosol] + H+ [cytosol]. Glucuronate transport in via proton symport des-isopropyl-dihydro-fluvastatin-tetranor-glucuronide, periplasmatic, no gene assigned.
- des-isopropyl-dihydro-fluvastatin-tetranor [cytosol] → des-isopropyl-dihydro-fluvastatin-tetranor [periplasm]. beta-glucuronidase reaction product export des-isopropyl-dihydro-fluvastatin-tetranor, periplasmatic, no gene assigned.
- des-isopropyl-dihydro-fluvastatin-tetranor [extracellular space] ⇌ des-isopropyl-dihydro-fluvastatin-tetranor [periplasm]. des-isopropyl-dihydro-fluvastatin-tetranor diffusion extracellular to periplasm, no gene assigned.
- fluvastatin [cytosol] → fluvastatin [periplasm]. beta-glucuronidase reaction product export fluvastatin, periplasmatic, no gene assigned.
- fluvastatin [extracellular space] ⇌ fluvastatin [periplasm]. fluvastatin diffusion extracellular to periplasm, no gene assigned.
- D-Glucose 6-phosphate [extracellular space] ⇌ D-Glucose 6-phosphate [periplasm]. D-Glucose 6-phosphate diffusion extracellular to periplasm, no gene assigned.
- D-Glucose 6-phosphate [periplasm] + 2 phosphate [cytosol] → D-Glucose 6-phosphate [cytosol] + 2 phosphate [periplasm]. Glucose-6-phosphate transport via phosphate antiport, periplasmatic, no gene assigned.
- D-Galactonate [extracellular space] ⇌ D-Galactonate [periplasm]. D-Galactonate diffusion extracellular to periplasm, no gene assigned.
- D-Galactonate [periplasm] + H+ [periplasm] ⇌ D-Galactonate [cytosol] + H+ [cytosol]. D-galactonate transport via proton symport, reversible, periplasmatic, no gene assigned.
- D-Galactarate [extracellular space] ⇌ D-Galactarate [periplasm]. D-Galactarate diffusion extracellular to periplasm, no gene assigned.
- D-Galactarate [periplasm] + H+ [periplasm] ⇌ D-Galactarate [cytosol] + H+ [cytosol]. galactarate transport in via proton symport, periplasmatic, no gene assigned.
- galactitol [extracellular space] ⇌ galactitol [periplasm]. galactitol diffusion extracellular to periplasm, no gene assigned.
- galactitol [periplasm] + Phosphoenolpyruvate [cytosol] → Galactitol 1-phosphate [cytosol] + Pyruvate [cytosol]. Galactitol transport via PEP:Pyr PTS, periplasmatic, no gene assigned.
- D-Galacturonate [cytosol] + H+ [cytosol] ⇌ D-Galacturonate [periplasm] + H+ [periplasm]. galacturonate transport in via proton symport, periplasmatic, no gene assigned.
- D-Galacturonate [extracellular space] ⇌ D-Galacturonate [periplasm]. D-Galacturonate diffusion extracellular to periplasm, no gene assigned.
- D-Galactose [extracellular space] ⇌ D-Galactose [periplasm]. D-Galactose diffusion extracellular to periplasm, no gene assigned.
- ATP [cytosol] + D-Galactose [periplasm] + H2O [cytosol] → ADP [cytosol] + D-Galactose [cytosol] + H+ [cytosol] + phosphate [cytosol]. D-galactose transport via ABC system, periplasmatic (EC 3.6.3.17), no gene assigned.
- D-Galactose [periplasm] ⇌ D-Galactose [cytosol]. Galactose Transport (Uniport), periplasmatic, no gene assigned.
- D-Galactose [periplasm] + 2 H+ [periplasm] → D-Galactose [cytosol] + 2 H+ [cytosol]. D-Galactose Transport via Proton Symport, periplasmatic, no gene assigned.
- D-Glucosamine [extracellular space] ⇌ D-Glucosamine [periplasm]. D-Glucosamine diffusion extracellular to periplasm, no gene assigned.
- D-Glucosamine [periplasm] + Phosphoenolpyruvate [cytosol] → D-Glucosamine 6-phosphate [cytosol] + Pyruvate [cytosol]. D-glucosamine transport via PEP:Pyr PTS, periplasmatic, no gene assigned.
- gamma-butyrobetaine [cytosol] → gamma-butyrobetaine [periplasm]. gamma-butyrobetaine transport, periplasmatic, no gene assigned.
- glycocholate [extracellular space] ⇌ glycocholate [periplasm]. Glycocholate diffusion extracellular to periplasm, no gene assigned.
- glucuronide-conjugate of 3-methoxy-acetaminophen [extracellular space] ⇌ glucuronide-conjugate of 3-methoxy-acetaminophen [periplasm]. glucuronide-conjugate of 3-methoxy-acetaminophen diffusion extracellular to periplasm, no gene assigned.
- glucuronide-conjugate of 3-methoxy-acetaminophen [periplasm] + H+ [periplasm] → glucuronide-conjugate of 3-methoxy-acetaminophen [cytosol] + H+ [cytosol]. Glucuronate transport in via proton symport glucuronide-conjugate of 3-methoxy-acetaminophen, periplasmatic, no gene assigned.
- D-gluconate [extracellular space] ⇌ D-gluconate [periplasm]. D-gluconate diffusion extracellular to periplasm, no gene assigned.
- D-gluconate [periplasm] + H+ [periplasm] ⇌ D-gluconate [cytosol] + H+ [cytosol]. D-gluconate transport via proton symport, reversible, periplasmatic, no gene assigned.
- D-glucarate(2-) [extracellular space] ⇌ D-glucarate(2-) [periplasm]. D-glucarate(2-) diffusion extracellular to periplasm, no gene assigned.
- D-glucarate(2-) [periplasm] + H+ [periplasm] ⇌ D-glucarate(2-) [cytosol] + H+ [cytosol]. glucarate transport in via proton symport, periplasmatic, no gene assigned.
- D-glucuronate [extracellular space] ⇌ D-glucuronate [periplasm]. D-glucuronate diffusion extracellular to periplasm, no gene assigned.
- D-glucuronate [periplasm] + H+ [periplasm] ⇌ D-glucuronate [cytosol] + H+ [cytosol]. glucuronate transport in via proton symport, periplasmatic, no gene assigned.
- D-glucose [extracellular space] ⇌ D-glucose [periplasm]. D-glucose diffusion extracellular to periplasm, no gene assigned.
- ATP [cytosol] + D-glucose [periplasm] + H2O [cytosol] → ADP [cytosol] + D-glucose [cytosol] + H+ [cytosol] + phosphate [cytosol]. D-glucose transport via ABC system, periplasmatic (EC 3.6.3.17), no gene assigned.
- D-glucose [periplasm] + Phosphoenolpyruvate [cytosol] → D-Glucose 6-phosphate [cytosol] + Pyruvate [cytosol]. D-glucose transport via PEP:Pyr PTS, periplasmatic, no gene assigned.
- L-glutamine [extracellular space] ⇌ L-glutamine [periplasm]. L-glutamine diffusion extracellular to periplasm, no gene assigned.
- ATP [cytosol] + L-glutamine [periplasm] + H2O [cytosol] → ADP [cytosol] + L-glutamine [cytosol] + H+ [cytosol] + phosphate [cytosol]. L-glutamine transport via ABC system, periplasmatic (EC 3.6.3.21), no gene assigned.
- L-glutamine [periplasm] + H+ [periplasm] ⇌ L-glutamine [cytosol] + H+ [cytosol]. L-glutamine reversible transport via proton symport, periplasmatic, no gene assigned.
- Galantamine Glucuronide [extracellular space] ⇌ Galantamine Glucuronide [periplasm]. Galantamine Glucuronide diffusion extracellular to periplasm, no gene assigned.
- Galantamine Glucuronide [periplasm] + H+ [periplasm] → Galantamine Glucuronide [cytosol] + H+ [cytosol]. Glucuronate transport in via proton symport Galantamine Glucuronide, periplasmatic, no gene assigned.
- Galantamine [cytosol] → Galantamine [periplasm]. beta-glucuronidase reaction product export Galantamine, periplasmatic, no gene assigned.
- Galantamine [extracellular space] ⇌ Galantamine [periplasm]. Galantamine diffusion extracellular to periplasm, no gene assigned.
- L-glutamate [extracellular space] ⇌ L-glutamate [periplasm]. L-glutamate diffusion extracellular to periplasm, no gene assigned.
- ATP [cytosol] + L-glutamate [periplasm] + H2O [cytosol] → ADP [cytosol] + L-glutamate [cytosol] + H+ [cytosol] + phosphate [cytosol]. L-glutamate transport via ABC system, periplasmatic (EC 3.6.3.21), no gene assigned.
- L-glutamate [periplasm] + H+ [periplasm] → L-glutamate [cytosol] + H+ [cytosol]. L-glutamate transport in via proton symport, periplasmatic, no gene assigned.
- L-glutamate [periplasm] + Sodium [periplasm] → L-glutamate [cytosol] + Sodium [cytosol]. Major Facilitator (Mfs) Tcdb:2.A.18.6.3, periplasmatic, no gene assigned.
- Glycyl-L-asparagine [extracellular space] ⇌ Glycyl-L-asparagine [periplasm]. Glycyl-L-asparagine diffusion extracellular to periplasm, no gene assigned.
- ATP [cytosol] + Glycyl-L-asparagine [periplasm] + H2O [cytosol] → ADP [cytosol] + Glycyl-L-asparagine [cytosol] + H+ [cytosol] + phosphate [cytosol]. Glycyl-L-asparagine transport via ABC system, periplasmatic, no gene assigned.
- Glycyl-L-aspartate [extracellular space] ⇌ Glycyl-L-aspartate [periplasm]. Glycyl-L-aspartate diffusion extracellular to periplasm, no gene assigned.
- ATP [cytosol] + Glycyl-L-aspartate [periplasm] + H2O [cytosol] → ADP [cytosol] + Glycyl-L-aspartate [cytosol] + H+ [cytosol] + phosphate [cytosol]. Glycyl-L-aspartate transport via ABC system, periplasmatic, no gene assigned.